AGORA2 Escherichia coli P0299917 9, a genome-scale metabolic model of Escherichia coli P0299917 9: subsystems with one or two reactions

1. 3-Hydroxypropionyl-CoA hydro-lyase
   3-hydroxypropanoyl-CoA(4-) <-> H2O + acryloyl-CoA(4-)  (cytosol)
   Genes: ECP02999179_RS16040 or ECP02999179_RS24355
Subsystem: Carbon fixation pathways in prokaryotes

1. 3-oxoadipyl-CoA thiolase, EC 2.3.1.174
   CoA + 3-Oxoadipyl-CoA -> Acetyl-CoA + Succinyl-CoA  (cytosol)
Subsystem: Benzoate degradation

1. 4-Nitrophenyl phosphate phosphohydrolase, EC 3.1.3.1, 3.1.3.2, 3.1.3.41
   4-nitrophenyl phosphate(2-) + H2O -> H+ + phosphate + 4-Hydroxynitrobenzene, p-Nitrophenol  (cytosol)
   Genes: ECP02999179_RS04725
2. Acylamide aminohydrolase, EC 3.5.1.4
   Benzamide + H2O -> benzoate + Ammonium  (cytosol)
   Genes: ECP02999179_RS03790
Subsystem: Aminobenzoate degradation

1. Aminobutyraldehyde Dehydrogenase, EC 1.2.1.-, 1.2.1.19, 1.2.1.3
   4-Aminobutanal + H2O + NAD+ -> 4-Aminobutanoate + 2 H+ + NADH  (cytosol)
   Genes: ECP02999179_RS11220
2. Aspartate 1-Decarboxylase, EC 4.1.1.11, 4.1.1.15
   L-aspartate + H+ -> beta-alanine + CO2  (cytosol)
   Genes: 1116055.3.608.peg
Subsystem: Beta-alanine metabolism

1. Benzamide diffusion extracellular to periplasm
   Benzamide [extracellular space] <-> Benzamide [periplasm]
Subsystem: Transport, extracellular

1. isochorismatase, EC 3.3.2.1
   H2O + Isochorismate -> 2,3-Dihydro-2,3-dihydroxybenzoate + Pyruvate  (cytosol)
   Genes: ECP02999179_RS05720
2. 2,3-dihydro-2,3-dihydroxybenzoate dehydrogenase, EC 1.3.1.28
   2,3-Dihydro-2,3-dihydroxybenzoate + NAD+ <-> 2,3-Dihydroxybenzoate + H+ + NADH  (cytosol)
   Genes: ECP02999179_RS05725
Subsystem: Biosynthesis of siderophore group nonribosomal peptides

1. Glucose-1-Phosphate Thymidylyltransferase, EC 2.7.7.24
   dTTP + D-Glucose 1-phosphate + H+ -> dTDP-glucose(2-) + Diphosphate  (cytosol)
   Genes: ECP02999179_RS04585 or ECP02999179_RS23850
2. DTDPglucose 4, 6-Dehydratase, EC 4.2.1.46
   dTDP-glucose(2-) -> dTDP-4-dehydro-6-deoxy-alpha-D-glucose(2-) + H2O  (cytosol)
   Genes: ECP02999179_RS23845
Subsystem: Nucleotide sugar metabolism

1. B-galactosidase (Lactulose)
   H2O + Lactulose -> D-Fructose + D-Galactose  (cytosol)
   Genes: 1116055.3.819_12.peg
Subsystem: Heparan sulfate degradation

1. glutamyl-tRNA reductase, EC 1.2.1.70
   L-Glutamyl-tRNA(Glu) + H+ + NADPH -> L-Glutamate 1-semialdehyde + NADP+ + tRNA (Glu)  (cytosol)
   Genes: ECP02999179_RS10060
2. Glutamyl-tRNA synthetase, EC 6.1.1.17
   ATP + L-glutamate + tRNA (Glu) -> AMP + L-Glutamyl-tRNA(Glu) + Diphosphate  (cytosol)
   Genes: ECP02999179_RS16275
Subsystem: tRNA Charging

1. Carboxylic Acid Dissociation, EC 4.2.1.1
   CO2 + H2O <-> H+ + Bicarbonate  (cytosol)
   Genes: ECP02999179_RS03165 or ECP02999179_RS04265
Subsystem: Miscellaneous

1. Isopentenyl-Diphosphate D-Isomerase, EC 5.3.3.2
   Isopentenyl diphosphate <-> Dimethylallyl diphosphate  (cytosol)
   Genes: ECP02999179_RS18870
Subsystem: Squalene and cholesterol synthesis

1. Inorganic Diphosphatase, EC 3.6.1.1
   H2O + Diphosphate -> H+ + 2 phosphate  (cytosol)
   Genes: ECP02999179_RS26500
Subsystem: Oxidative phosphorylation

1. Selenophosphate Synthase, EC 2.7.9.3
   ATP + H2O + Selenide -> AMP + phosphate + Selenophosphate  (cytosol)
   Genes: ECP02999179_RS13100
Subsystem: Selenoamino acid metabolism

1. Acetyl-CoA:acetoacetyl-CoA transferase, alpha subunit (EC 2.8.3.8), EC 2.8.3.-
   Naphthyl-2-methyl-succinic acid + Succinyl-CoA <-> Naphthyl-2-methyl-succinyl-CoA + Succinate  (cytosol)
   Genes: ECP02999179_RS12730 and ECP02999179_RS12730
Subsystem: Naphthalene degradation